De Novo Triacylglycerol Biosynthesis TG(14:0/20:0/22:6(4Z,7Z,10Z,13Z,16Z,19Z)) (SMP0064197, PW065207)

Organism: Mus musculus
Category: Metabolic

Description
A triglyceride (TG, triacylglycerol, TAG, or triacylglyceride) is an ester derived from glycerol and three fatty acids. Triglycerides are the main constituents of body fat in humans and other animals, as well as vegetable fat. They are also present in the blood to enable the bidirectional transference of adipose fat and blood glucose from the liver, and are a major component of human skin oils (Wikipedia). De novo biosynthesis of triglycerides is also known as the phosphatidic acid pathway, and it is mainly associated with the liver and adipose tissue. All membrane-localized enzymes are coloured dark green in the image. First, dihydroxyacetone phosphate (or glycerone phosphate) from glycolysis is used by the cytosolic enzyme glycerol-3-phosphate dehydrogenase [NAD(+)] to synthesize sn-glycerol 3-phosphate. Second, the mitochondrial outer membrane enzyme glycerol-3-phosphate acyltransferase esterifies an acyl-group to the sn-1 position of sn-glycerol 3-phosphate to form 1-acyl-sn-glycerol 3-phosphate (lysophosphatidic acid or LPA). The next three steps are localized to the endoplasmic reticulum membrane. The enzyme 1-acyl-sn-glycerol-3-phosphate acyltransferase converts LPA into phosphatidic acid (1,2-diacyl-sn-glycerol 3-phosphate) by esterifying an acyl-group to the sn-2 position of the glycerol backbone. Next, magnesium-dependent phosphatidate phosphatase catalyzes the conversion of phosphatidic acid into diacylglycerol. Last, the enzyme diacylglycerol O-acyltransferase synthesizes triacylglycerol from diacylglycerol and a fatty acyl-CoA.

Reactions
1. NADH + Dihydroxyacetone phosphate + Hydrogen Ion => NAD + Glycerol 3-phosphate; enzyme: Glycerol-3-phosphate dehydrogenase [NAD(+)], cytoplasmic (Gpd1)
2. Tetradecanoyl-CoA + Glycerol 3-phosphate => Coenzyme A + LPA(14:0/0:0); enzyme: Glycerol-3-phosphate acyltransferase 1, mitochondrial (Gpam)
3. Transport: LPA(14:0/0:0) [Mitochondrial Outer Membrane] => LPA(14:0/0:0) [Endoplasmic Reticulum Membrane]
4. Eicosanoyl-CoA + LPA(14:0/0:0) => Coenzyme A + PA(14:0/20:0); enzyme: 1-acyl-sn-glycerol-3-phosphate acyltransferase beta (Agpat2)
5. PA(14:0/20:0) + Water => DG(14:0/20:0/0:0) + Phosphate; enzyme: Phosphatidate phosphatase LPIN1 (Lpin1)
6. Docosahexaenoyl-CoA + DG(14:0/20:0/0:0) => Coenzyme A + TG(14:0/20:0/22:6(4Z,7Z,10Z,13Z,16Z,19Z)); enzyme: Diacylglycerol O-acyltransferase 1 (Dgat1)

Linked pathways
Glycolysis via Dihydroxyacetone phosphate

Proteins
Diacylglycerol O-acyltransferase 1 (Dgat1, Q9Z2A7); Glycerol-3-phosphate acyltransferase 1, mitochondrial (Gpam, Q61586); Phosphatidate phosphatase LPIN1 (Lpin1, Q91ZP3); 1-acyl-sn-glycerol-3-phosphate acyltransferase beta (Agpat2, Q8K3K7); Glycerol-3-phosphate dehydrogenase [NAD(+)], cytoplasmic (Gpd1, P13707)

Metabolites
Coenzyme A; DG(14:0/20:0/0:0); Dihydroxyacetone phosphate; Docosahexaenoyl-CoA; Eicosanoyl-CoA; Glycerol 3-phosphate; Hydrogen Ion; LPA(14:0/0:0); NAD; NADH; PA(14:0/20:0); Phosphate; TG(14:0/20:0/22:6(4Z,7Z,10Z,13Z,16Z,19Z)); Tetradecanoyl-CoA; Water